A KEGG organism pathway
Organism: Ralstonia nicotianae (Prokaryotes > Bacteria > Betaproteobacteria > Ralstonia) (part 3 of 9)
Genes are placed on KEGG's reference pathway by orthology. The organism may not use every step.

[Reaction sequence 20]
5. UDP-N-acetyl-alpha-D-glucosamine <=> UDP-N-acetyl-3-(1-carboxyvinyl)-D-glucosamine. Phosphoenolpyruvate + UDP-N-acetyl-alpha-D-glucosamine <=> UDP-N-acetyl-3-(1-carboxyvinyl)-D-glucosamine + Orthophosphate (R00660, EC 2.5.1.7). Catalysed by UDP-N-acetylglucosamine 1-carboxyvinyltransferase: murA (GO999_02150).
6. UDP-N-acetyl-3-(1-carboxyvinyl)-D-glucosamine <=> UDP-N-acetylmuramate. UDP-N-acetylmuramate + NAD+ <=> UDP-N-acetyl-3-(1-carboxyvinyl)-D-glucosamine + NADH + H+ (R03191, EC 1.3.1.98). Catalysed by UDP-N-acetylmuramate dehydrogenase: murB (GO999_03965). Alternatively: UDP-N-acetylmuramate + NADP+ <=> UDP-N-acetyl-3-(1-carboxyvinyl)-D-glucosamine + NADPH + H+ (R03192, EC 1.3.1.98). Catalysed by UDP-N-acetylmuramate dehydrogenase: murB.

[Reaction sequence 21]
1. Chorismate <=> Anthranilate. Chorismate + Ammonia <=> Anthranilate + Pyruvate + H2O (R00985, EC 4.1.3.27). Catalysed by anthranilate synthase component I: GO999_02525; anthranilate synthase component II: GO999_02520. Alternatively: Chorismate + L-Glutamine <=> Anthranilate + Pyruvate + L-Glutamate (R00986, EC 4.1.3.27). Catalysed by anthranilate synthase component I: GO999_02525; anthranilate synthase component II: GO999_02520.
2. Anthranilate <=> N-(5-Phospho-D-ribosyl)anthranilate. N-(5-Phospho-D-ribosyl)anthranilate + Diphosphate <=> Anthranilate + 5-Phospho-alpha-D-ribose 1-diphosphate (R01073, EC 2.4.2.18). Catalysed by anthranilate phosphoribosyltransferase: trpD (GO999_02510), trpD (GO999_17490).
3. N-(5-Phospho-D-ribosyl)anthranilate <=> 1-(2-Carboxyphenylamino)-1-deoxy-D-ribulose 5-phosphate (R03509, EC 5.3.1.24). Catalysed by phosphoribosylanthranilate isomerase: GO999_06945.
4. 1-(2-Carboxyphenylamino)-1-deoxy-D-ribulose 5-phosphate <=> Indoleglycerol phosphate. 1-(2-Carboxyphenylamino)-1-deoxy-D-ribulose 5-phosphate <=> Indoleglycerol phosphate + CO2 + H2O (R03508, EC 4.1.1.48). Catalysed by indole-3-glycerol phosphate synthase: GO999_02505, trpC (GO999_17485).
5. Indoleglycerol phosphate <=> L-Tryptophan. L-Serine + Indoleglycerol phosphate <=> L-Tryptophan + D-Glyceraldehyde 3-phosphate + H2O (R02722, EC 4.2.1.20). Catalysed by tryptophan synthase alpha chain: GO999_06960; tryptophan synthase beta chain: trpB (GO999_06950).

[Reaction sequence 22]
1. L-Glutamate <=> N-Acetyl-L-glutamate. Acetyl-CoA + L-Glutamate <=> CoA + N-Acetyl-L-glutamate (R00259, EC 2.3.1.1). Catalysed by amino-acid N-acetyltransferase: GO999_22800; glutamate N-acetyltransferase / amino-acid N-acetyltransferase: argJ (GO999_02785); amino-acid N-acetyltransferase: argA (GO999_10165).
2. N-Acetyl-L-glutamate <=> N-Acetyl-L-glutamate 5-phosphate. ATP + N-Acetyl-L-glutamate <=> ADP + N-Acetyl-L-glutamate 5-phosphate (R02649, EC 2.7.2.8). Catalysed by acetylglutamate kinase: argB (GO999_16540).
3. N-Acetyl-L-glutamate 5-phosphate <=> N-Acetyl-L-glutamate 5-semialdehyde. N-Acetyl-L-glutamate 5-semialdehyde + Orthophosphate + NADP+ <=> N-Acetyl-L-glutamate 5-phosphate + NADPH + H+ (R03443, EC 1.2.1.38). Catalysed by N-acetyl-gamma-glutamyl-phosphate reductase: argC (GO999_15970).
4. N-Acetyl-L-glutamate 5-semialdehyde <=> N-Acetylornithine. N-Acetylornithine + 2-Oxoglutarate <=> N-Acetyl-L-glutamate 5-semialdehyde + L-Glutamate (R02283, EC 2.6.1.11). Catalysed by acetylornithine/N-succinyldiaminopimelate aminotransferase: GO999_04490.
5. N-Acetylornithine <=> L-Ornithine. N-Acetylornithine + H2O <=> Acetate + L-Ornithine (R00669, EC 3.5.1.16). Catalysed by acetylornithine deacetylase: argE (GO999_08070). Alternatively: N-Acetylornithine + L-Glutamate <=> L-Ornithine + N-Acetyl-L-glutamate (R02282, EC 2.3.1.35). Catalysed by glutamate N-acetyltransferase / amino-acid N-acetyltransferase: argJ.

[Reaction sequence 23]
1. Acetyl-CoA + Oxaloacetate <=> Citrate. Reaction R00351 (gltA, GO999_24160, prpC), as in step 1 of reaction sequence 4.
2. Citrate <=> cis-Aconitate. Reaction R01325 (acnA, acnB), as in step 2 of reaction sequence 4.
3. cis-Aconitate <=> Isocitrate. Reaction R01900 (acnA, acnB), as in step 2 of reaction sequence 4.
4. Isocitrate <=> Glyoxylate. Isocitrate <=> Succinate + Glyoxylate (R00479, EC 4.1.3.1). Catalysed by isocitrate/methylisocitrate lyase: aceA.
5. Acetyl-CoA + Glyoxylate <=> (S)-Malate. (S)-Malate + CoA <=> Acetyl-CoA + H2O + Glyoxylate (R00472, EC 2.3.3.9). Catalysed by malate synthase: GO999_09545.
6. (S)-Malate <=> Oxaloacetate. Reaction R00342 (GO999_06875), as in step 10 of reaction sequence 4.

[Reaction sequence 24]
1. Xanthine <=> Urate. Xanthine + NAD+ + H2O <=> Urate + NADH + H+ (R02103, EC 1.17.1.4). Catalysed by xanthine dehydrogenase small subunit: xdhA (GO999_06400); xanthine dehydrogenase large subunit: xdhB (GO999_06395).
2. Urate <=> 5-Hydroxyisourate. Urate + NADH + H+ + Oxygen <=> 5-Hydroxyisourate + NAD+ + H2O (R09514, EC 1.14.13.113). Catalysed by FAD-dependent urate hydroxylase: GO999_07185.
3. 5-Hydroxyisourate <=> 5-Hydroxy-2-oxo-4-ureido-2,5-dihydro-1H-imidazole-5-carboxylate. 5-Hydroxyisourate + H2O <=> 5-Hydroxy-2-oxo-4-ureido-2,5-dihydro-1H-imidazole-5-carboxylate (R06601, EC 3.5.2.17). Catalysed by 5-hydroxyisourate hydrolase: uraH (GO999_06295).
4. 5-Hydroxy-2-oxo-4-ureido-2,5-dihydro-1H-imidazole-5-carboxylate <=> (S)-Allantoin. 5-Hydroxy-2-oxo-4-ureido-2,5-dihydro-1H-imidazole-5-carboxylate <=> (S)-Allantoin + CO2 (R06604, EC 4.1.1.97). Catalysed by 2-oxo-4-hydroxy-4-carboxy-5-ureidoimidazoline decarboxylase: uraD (GO999_06270).
5. (S)-Allantoin <=> Allantoate. (S)-Allantoin + H2O <=> Allantoate (R02425, EC 3.5.2.5). Catalysed by allantoinase: puuE (GO999_06275).
6. Allantoate <=> Urea. Allantoate + H2O <=> (S)-Ureidoglycolate + Urea (R02422, EC 3.5.3.4). Catalysed by allantoicase: alc (GO999_00890).

[Reaction sequence 25]
1. UDP <=> dUDP. Reaction R02018 (GO999_02930, GO999_02935), as in step 7 of reaction sequence 15.
2. dUDP <=> dUTP. Reaction R02331 (GO999_10365), as in step 8 of reaction sequence 15.
3. dUTP <=> dUMP. dUTP + H2O <=> dUMP + Diphosphate (R02100, EC 3.6.1.23). Catalysed by dUTP diphosphatase: GO999_04350.
4. dUMP <=> dTMP. dUMP + 5,10-Methylenetetrahydrofolate <=> Dihydrofolate + dTMP (R02101, EC 2.1.1.45). Catalysed by thymidylate synthase: GO999_11675.
5. dTMP <=> dTDP. ATP + dTMP <=> ADP + dTDP (R02094, EC 2.7.4.9). Catalysed by dTMP kinase: GO999_08550.
6. dTDP <=> dTTP. ATP + dTDP <=> ADP + dTTP (R02093, EC 2.7.4.6). Catalysed by nucleoside-diphosphate kinase: GO999_10365.

[Reaction sequence 26 (genes listed for only part of it)]
1. AMP <=> IMP. Reaction R00181. No gene is listed for this step.
2. IMP <=> Inosine. IMP + H2O <=> Inosine + Orthophosphate (R01126, EC 3.1.3.5). Catalysed by 5'/3'-nucleotidase: surE (GO999_10400).
3. From the substrate of step 1: AMP <=> Adenosine. AMP + H2O <=> Adenosine + Orthophosphate (R00183, EC 3.1.3.5). Catalysed by 5'/3'-nucleotidase: surE.
4. Adenosine <=> Inosine. Adenosine + H2O <=> Inosine + Ammonia (R01560, EC 3.5.4.4). Catalysed by purine-nucleoside/S-methyl-5'-thioadenosine phosphorylase / adenosine deaminase: pgeF (GO999_07925).
5. Inosine <=> Hypoxanthine. Inosine + Orthophosphate <=> Hypoxanthine + alpha-D-Ribose 1-phosphate (R01863, EC 2.4.2.1). Catalysed by purine-nucleoside/S-methyl-5'-thioadenosine phosphorylase / adenosine deaminase: pgeF; purine/pyrimidine-nucleoside phosphorylase: GO999_03955.
6. Hypoxanthine <=> Xanthine. Hypoxanthine + NAD+ + H2O <=> Xanthine + NADH + H+ (R01768, EC 1.17.1.4). Catalysed by xanthine dehydrogenase small subunit: xdhA; xanthine dehydrogenase large subunit: xdhB.
7. Xanthine <=> Urate. Reaction R02103 (xdhA, xdhB), as in step 1 of reaction sequence 24.

[Reaction sequence 27]
1. IMP <=> Xanthosine 5'-phosphate. IMP + NAD+ + H2O <=> Xanthosine 5'-phosphate + NADH + H+ (R01130, EC 1.1.1.205). Catalysed by IMP dehydrogenase: guaB (GO999_09205).
2. Xanthosine 5'-phosphate <=> GMP. ATP + Xanthosine 5'-phosphate + Ammonia <=> AMP + Diphosphate + GMP (R01230, EC 6.3.5.2). Catalysed by GMP synthase (glutamine-hydrolysing): guaA (GO999_09195), GO999_10665, GO999_15725. Alternatively: ATP + Xanthosine 5'-phosphate + L-Glutamine + H2O <=> AMP + Diphosphate + GMP + L-Glutamate (R01231, EC 6.3.5.2). Catalysed by GMP synthase (glutamine-hydrolysing): guaA, GO999_10665, GO999_15725.
3. GMP <=> GDP. ATP + GMP <=> ADP + GDP (R00332, EC 2.7.4.8). Catalysed by guanylate kinase: GO999_06095.
4. GDP <=> GTP. ATP + GDP <=> ADP + GTP (R00330, EC 2.7.4.6). Catalysed by nucleoside-diphosphate kinase: GO999_10365.

[Reaction sequence 28]
1. UMP <=> UDP. ATP + UMP <=> ADP + UDP (R00158, EC 2.7.4.22). Catalysed by uridylate kinase: GO999_09325.
2. UDP <=> UTP. ATP + UDP <=> ADP + UTP (R00156, EC 2.7.4.6). Catalysed by nucleoside-diphosphate kinase: GO999_10365.
3. UTP <=> CTP. ATP + UTP + Ammonia <=> ADP + Orthophosphate + CTP (R00571, EC 6.3.4.2). Catalysed by CTP synthase: GO999_10840. Alternatively: ATP + UTP + L-Glutamine + H2O <=> ADP + Orthophosphate + CTP + L-Glutamate (R00573, EC 6.3.4.2). Catalysed by CTP synthase: GO999_10840.
4. CTP <=> CDP. ATP + CDP <=> ADP + CTP (R00570, EC 2.7.4.6). Catalysed by nucleoside-diphosphate kinase: GO999_10365.

[Reaction sequence 29]
1. L-Tyrosine <=> 3-(4-Hydroxyphenyl)pyruvate. L-Tyrosine + 2-Oxoglutarate <=> 3-(4-Hydroxyphenyl)pyruvate + L-Glutamate (R00734, EC 2.6.1.1, 2.6.1.57, 2.6.1.9). Catalysed by aspartate aminotransferase: GO999_10990, GO999_18720, GO999_20190; histidinol-phosphate aminotransferase: GO999_02165, GO999_11885; aromatic-amino-acid transaminase: GO999_11435.
2. 3-(4-Hydroxyphenyl)pyruvate <=> Homogentisate. 3-(4-Hydroxyphenyl)pyruvate + Oxygen <=> Homogentisate + CO2 (R02521, EC 1.13.11.27). Catalysed by 4-hydroxyphenylpyruvate dioxygenase: hppD (GO999_01370), hppD (GO999_20635).
3. Homogentisate <=> 4-Maleylacetoacetate. Homogentisate + Oxygen <=> 4-Maleylacetoacetate (R02519, EC 1.13.11.5). Catalysed by homogentisate 1,2-dioxygenase: GO999_17540, GO999_24250.
4. 4-Maleylacetoacetate <=> 4-Fumarylacetoacetate (R03181, EC 5.2.1.2). Catalysed by maleylacetoacetate isomerase: maiA (GO999_11045), maiA (GO999_14760).
5. 4-Fumarylacetoacetate <=> Acetoacetate + Fumarate. Acetoacetate + Fumarate <=> 4-Fumarylacetoacetate + H2O (R01364, EC 3.7.1.2). Catalysed by fumarylacetoacetase: fahA (GO999_17535); fumarylacetoacetate (FAA) hydrolase: GO999_15220.

[Reaction sequence 30]
1. L-Valine <=> 3-Methyl-2-oxobutanoic acid. Reaction R01214 (GO999_13785), as in step 5 of reaction sequence 5.
2. 3-Methyl-2-oxobutanoic acid <=> 2-Dehydropantoate. 5,10-Methylenetetrahydrofolate + 3-Methyl-2-oxobutanoic acid + H2O <=> Tetrahydrofolate + 2-Dehydropantoate (R01226, EC 2.1.2.11). Catalysed by 3-methyl-2-oxobutanoate hydroxymethyltransferase: panB (GO999_03810).
3. 2-Dehydropantoate <=> (R)-Pantoate. (R)-Pantoate + NADP+ <=> 2-Dehydropantoate + NADPH + H+ (R02472, EC 1.1.1.169). Catalysed by 2-dehydropantoate 2-reductase: GO999_00450, panE (GO999_15805), GO999_20250.
4. New starting compound: L-Aspartate <=> beta-Alanine. L-Aspartate <=> beta-Alanine + CO2 (R00489, EC 4.1.1.11). Catalysed by aspartate 1-decarboxylase: GO999_03295.
5. (R)-Pantoate + beta-Alanine <=> Pantothenate. ATP + (R)-Pantoate + beta-Alanine <=> AMP + Diphosphate + Pantothenate (R02473, EC 6.3.2.1). Catalysed by pantoate--beta-alanine ligase: GO999_04985.

[Reaction sequence 31]
1. D-Fructose 6-phosphate + D-Glyceraldehyde 3-phosphate <=> D-Erythrose 4-phosphate + D-Xylulose 5-phosphate (R01067, EC 2.2.1.1). Catalysed by transketolase: tkt (GO999_03200).
2. D-Erythrose 4-phosphate + D-Fructose 6-phosphate <=> Sedoheptulose 7-phosphate + D-Glyceraldehyde 3-phosphate. Sedoheptulose 7-phosphate + D-Glyceraldehyde 3-phosphate <=> D-Erythrose 4-phosphate + D-Fructose 6-phosphate (R08575, EC 2.2.1.2). Catalysed by transaldolase: tal (GO999_10260).
3. Sedoheptulose 7-phosphate + D-Glyceraldehyde 3-phosphate <=> D-Ribose 5-phosphate + D-Xylulose 5-phosphate (R01641, EC 2.2.1.1). Catalysed by transketolase: tkt.
4. D-Xylulose 5-phosphate <=> D-Ribulose 5-phosphate. D-Ribulose 5-phosphate <=> D-Xylulose 5-phosphate (R01529, EC 5.1.3.1). Catalysed by ribulose-phosphate 3-epimerase: GO999_02535.
5. D-Ribulose 5-phosphate <=> D-Ribose 5-phosphate. D-Ribose 5-phosphate <=> D-Ribulose 5-phosphate (R01056, EC 5.3.1.6). Catalysed by ribose 5-phosphate isomerase A: rpiA (GO999_10255).

[Reaction sequence 32]
1. Pantothenate <=> D-4'-Phosphopantothenate. ATP + Pantothenate <=> ADP + D-4'-Phosphopantothenate (R03018, EC 2.7.1.33). Catalysed by type III pantothenate kinase: GO999_15170.
2. D-4'-Phosphopantothenate <=> (R)-4'-Phosphopantothenoyl-L-cysteine. CTP + D-4'-Phosphopantothenate + L-Cysteine <=> CMP + Diphosphate + (R)-4'-Phosphopantothenoyl-L-cysteine (R04231, EC 6.3.2.5). Catalysed by phosphopantothenoylcysteine decarboxylase / phosphopantothenate---cysteine ligase: coaBC (GO999_04360).
3. (R)-4'-Phosphopantothenoyl-L-cysteine <=> Pantetheine 4'-phosphate. (R)-4'-Phosphopantothenoyl-L-cysteine <=> Pantetheine 4'-phosphate + CO2 (R03269, EC 4.1.1.36). Catalysed by phosphopantothenoylcysteine decarboxylase / phosphopantothenate---cysteine ligase: coaBC.
4. Pantetheine 4'-phosphate <=> Dephospho-CoA. ATP + Pantetheine 4'-phosphate <=> Diphosphate + Dephospho-CoA (R03035, EC 2.7.7.3). Catalysed by pantetheine-phosphate adenylyltransferase: coaD (GO999_14730).
5. Dephospho-CoA <=> CoA. ATP + Dephospho-CoA <=> ADP + CoA (R00130, EC 2.7.1.24). Catalysed by dephospho-CoA kinase: GO999_02810.

[Reaction sequence 33]
1. Pimeloyl-[acyl-carrier protein] <=> 8-Amino-7-oxononanoate. Pimeloyl-[acyl-carrier protein] + L-Alanine <=> 8-Amino-7-oxononanoate + Acyl-carrier protein + CO2 (R10124, EC 2.3.1.47). Catalysed by 8-amino-7-oxononanoate synthase: bioF (GO999_08950).
2. New starting compound: Pimeloyl-CoA <=> 8-Amino-7-oxononanoate. Pimeloyl-CoA + L-Alanine <=> 8-Amino-7-oxononanoate + CoA + CO2 (R03210, EC 2.3.1.47). Catalysed by 8-amino-7-oxononanoate synthase: bioF.
3. 8-Amino-7-oxononanoate <=> 7,8-Diaminononanoate. S-Adenosyl-L-methionine + 8-Amino-7-oxononanoate <=> S-Adenosyl-4-methylthio-2-oxobutanoate + 7,8-Diaminononanoate (R03231, EC 2.6.1.62). Catalysed by adenosylmethionine---8-amino-7-oxononanoate aminotransferase: GO999_08955.
4. 7,8-Diaminononanoate <=> Dethiobiotin. ATP + 7,8-Diaminononanoate + CO2 <=> ADP + Orthophosphate + Dethiobiotin (R03182, EC 6.3.3.3). Catalysed by dethiobiotin synthetase: GO999_08945.
5. Dethiobiotin <=> Biotin. Dethiobiotin + Sulfur donor + 2 S-Adenosyl-L-methionine + 2 e- + 2 H+ <=> Biotin + 2 L-Methionine + 2 5'-Deoxyadenosine (R01078, EC 2.8.1.6). Catalysed by biotin synthase: bioB (GO999_15435).

[Reaction sequence 34]
1. D-Galactonate <=> 2-Dehydro-3-deoxy-D-galactonate. D-Galactonate <=> 2-Dehydro-3-deoxy-D-galactonate + H2O (R03033, EC 4.2.1.6). Catalysed by galactonate dehydratase: dgoD (GO999_03195).
2. 2-Dehydro-3-deoxy-D-galactonate <=> 2-Dehydro-3-deoxy-6-phospho-D-galactonate. ATP + 2-Dehydro-3-deoxy-D-galactonate <=> ADP + 2-Dehydro-3-deoxy-6-phospho-D-galactonate (R03387, EC 2.7.1.58). Catalysed by 2-dehydro-3-deoxygalactonokinase: GO999_03155.
3. 2-Dehydro-3-deoxy-6-phospho-D-galactonate <=> D-Glyceraldehyde 3-phosphate. 2-Dehydro-3-deoxy-6-phospho-D-galactonate <=> Pyruvate + D-Glyceraldehyde 3-phosphate (R01064, EC 4.1.2.21). Catalysed by 2-dehydro-3-deoxyphosphogalactonate aldolase: GO999_03190.
4. D-Glyceraldehyde 3-phosphate <=> 3-Phospho-D-glyceroyl phosphate. Reaction R01061 (gap), as in step 5 of reaction sequence 14.
5. 3-Phospho-D-glyceroyl phosphate <=> 3-Phospho-D-glycerate. Reaction R01512 (pgk), as in step 4 of reaction sequence 14.

[Reaction sequence 35]
1. GTP <=> (8S)-3',8-Cyclo-7,8-dihydroguanosine 5'-triphosphate. GTP + S-Adenosyl-L-methionine + Reduced acceptor <=> (8S)-3',8-Cyclo-7,8-dihydroguanosine 5'-triphosphate + 5'-Deoxyadenosine + L-Methionine + Acceptor (R09394, EC 4.1.99.22). Catalysed by GTP 3',8-cyclase: moaA (GO999_11290).
2. (8S)-3',8-Cyclo-7,8-dihydroguanosine 5'-triphosphate <=> Precursor Z. (8S)-3',8-Cyclo-7,8-dihydroguanosine 5'-triphosphate + H2O <=> Precursor Z + Diphosphate (R11372, EC 4.6.1.17). Catalysed by cyclic pyranopterin monophosphate synthase: moaC (GO999_13820).
3. Precursor Z <=> Molybdopterin. Precursor Z + 2 Thiocarboxy-[sulfur-carrier protein] <=> Molybdopterin + 2 Sulfur-carrier protein (R09395, EC 2.8.1.12). Catalysed by molybdopterin synthase catalytic subunit: GO999_09745.
4. Molybdopterin <=> Adenylated molybdopterin. ATP + Molybdopterin <=> Diphosphate + Adenylated molybdopterin (R09726, EC 2.7.7.75). Catalysed by molybdopterin adenylyltransferase: GO999_11695.
5. Adenylated molybdopterin <=> Molybdoenzyme molybdenum cofactor. Adenylated molybdopterin + Molybdate <=> Molybdoenzyme molybdenum cofactor + AMP + H2O (R09735, EC 2.10.1.1). Catalysed by molybdopterin molybdotransferase: GO999_09755, GO999_11300.

[Reaction sequence 36]
1. IMP <=> N6-(1,2-Dicarboxyethyl)-AMP. GTP + IMP + L-Aspartate <=> GDP + Orthophosphate + N6-(1,2-Dicarboxyethyl)-AMP (R01135, EC 6.3.4.4). Catalysed by adenylosuccinate synthase: GO999_10290.
2. N6-(1,2-Dicarboxyethyl)-AMP <=> AMP. N6-(1,2-Dicarboxyethyl)-AMP <=> Fumarate + AMP (R01083, EC 4.3.2.2). Catalysed by adenylosuccinate lyase: purB.
3. AMP <=> ADP. ATP + AMP <=> 2 ADP (R00127, EC 2.7.4.3). Catalysed by adenylate kinase: GO999_04050.
4. ADP <=> ATP. ATP + NDP <=> ADP + Nucleoside triphosphate (R00331, EC 2.7.4.6). Catalysed by nucleoside-diphosphate kinase: GO999_10365.

[Reaction sequence 37]
1. L-Arginine <=> Agmatine. L-Arginine <=> Agmatine + CO2 (R00566, EC 4.1.1.19). Catalysed by arginine decarboxylase: GO999_05095.
2. Agmatine <=> Putrescine. Agmatine + H2O <=> Putrescine + Urea (R01157, EC 3.5.3.11). Catalysed by agmatinase: GO999_21795.
3. New starting compound: S-Adenosyl-L-methionine <=> S-Adenosylmethioninamine. S-Adenosyl-L-methionine + H+ <=> S-Adenosylmethioninamine + CO2 (R00178, EC 4.1.1.50). Catalysed by S-adenosylmethionine decarboxylase: speD (GO999_20490).
4. S-Adenosylmethioninamine + Putrescine <=> Spermidine. S-Adenosylmethioninamine + Putrescine <=> 5'-Methylthioadenosine + Spermidine (R01920, EC 2.5.1.16). Catalysed by spermidine synthase: GO999_20570.

[Reaction sequence 38]
1. D-Ribulose 5-phosphate <=> D-Arabinose 5-phosphate. D-Arabinose 5-phosphate <=> D-Ribulose 5-phosphate (R01530, EC 5.3.1.13). Catalysed by arabinose-5-phosphate isomerase: GO999_14610.
2. D-Arabinose 5-phosphate <=> 3-Deoxy-D-manno-octulosonate 8-phosphate. 3-Deoxy-D-manno-octulosonate 8-phosphate + Orthophosphate <=> Phosphoenolpyruvate + D-Arabinose 5-phosphate + H2O (R03254, EC 2.5.1.55). Catalysed by 2-dehydro-3-deoxyphosphooctonate aldolase (KDO 8-P synthase): kdsA (GO999_10835).
3. 3-Deoxy-D-manno-octulosonate 8-phosphate <=> 3-Deoxy-D-manno-octulosonate. 3-Deoxy-D-manno-octulosonate 8-phosphate + H2O <=> 3-Deoxy-D-manno-octulosonate + Orthophosphate (R03350, EC 3.1.3.45). Catalysed by 3-deoxy-D-manno-octulosonate 8-phosphate phosphatase (KDO 8-P phosphatase): GO999_14615.
4. 3-Deoxy-D-manno-octulosonate <=> CMP-3-deoxy-D-manno-octulosonate. CTP + 3-Deoxy-D-manno-octulosonate <=> Diphosphate + CMP-3-deoxy-D-manno-octulosonate (R03351, EC 2.7.7.38). Catalysed by 3-deoxy-manno-octulosonate cytidylyltransferase (CMP-KDO synthetase): kdsB (GO999_04055).

[Reaction sequence 39 (genes listed for only part of it)]
1. L-Histidine <=> Urocanate. L-Histidine <=> Urocanate + Ammonia (R01168, EC 4.3.1.3). Catalysed by histidine ammonia-lyase: hutH (GO999_03740), GO999_23795.
2. Urocanate <=> 4-Imidazolone-5-propanoate. 4-Imidazolone-5-propanoate <=> Urocanate + H2O (R02914, EC 4.2.1.49). Catalysed by urocanate hydratase: GO999_03735.
3. 4-Imidazolone-5-propanoate <=> N-Formimino-L-glutamate. 4-Imidazolone-5-propanoate + H2O <=> N-Formimino-L-glutamate (R02288, EC 3.5.2.7). Catalysed by imidazolonepropionase: GO999_03750.
4. N-Formimino-L-glutamate <=> N-Formyl-L-glutamate. Reaction R02286. No gene is listed for this step.
5. N-Formyl-L-glutamate <=> L-Glutamate. Reaction R00525. No gene is listed for this step.
- Alternative to steps 4-5: N-Formimino-L-glutamate <=> L-Glutamate. N-Formimino-L-glutamate + H2O <=> L-Glutamate + Formamide (R02285, EC 3.5.3.8). Catalysed by formiminoglutamase: GO999_03745.

[Reaction sequence 40]
1. beta-D-Glucose 6-phosphate <=> D-Glucono-1,5-lactone 6-phosphate. beta-D-Glucose 6-phosphate + NADP+ <=> D-Glucono-1,5-lactone 6-phosphate + NADPH + H+ (R02736, EC 1.1.1.363, 1.1.1.49). Catalysed by glucose-6-phosphate 1-dehydrogenase: zwf (GO999_21655).
2. D-Glucono-1,5-lactone 6-phosphate <=> 6-Phospho-D-gluconate. D-Glucono-1,5-lactone 6-phosphate + H2O <=> 6-Phospho-D-gluconate (R02035, EC 3.1.1.31). Catalysed by 6-phosphogluconolactonase: pgl (GO999_21650); 6-phosphogluconolactonase: GO999_16460, GO999_22930.
3. 6-Phospho-D-gluconate <=> 2-Dehydro-3-deoxy-6-phospho-D-gluconate. 6-Phospho-D-gluconate <=> 2-Dehydro-3-deoxy-6-phospho-D-gluconate + H2O (R02036, EC 4.2.1.12). Catalysed by phosphogluconate dehydratase: GO999_21660.
4. 2-Dehydro-3-deoxy-6-phospho-D-gluconate <=> D-Glyceraldehyde 3-phosphate + Pyruvate (R05605, EC 4.1.2.14). Catalysed by 2-dehydro-3-deoxyphosphogluconate aldolase / (4S)-4-hydroxy-2-oxoglutarate aldolase: eda (GO999_20000).

[Reaction sequence 41]
1. Glycine + Lipoylprotein <=> [Protein]-S8-aminomethyldihydrolipoyllysine + CO2 (R03425, EC 1.4.4.2). Catalysed by glycine cleavage system P protein (glycine dehydrogenase): gcvP (GO999_00775).
2. [Protein]-S8-aminomethyldihydrolipoyllysine + Tetrahydrofolate <=> Dihydrolipoylprotein + 5,10-Methylenetetrahydrofolate + Ammonia (R04125, EC 2.1.2.10). Catalysed by glycine cleavage system T protein (aminomethyltransferase): gcvT (GO999_00785).
3. Dihydrolipoylprotein <=> Lipoylprotein. Dihydrolipoylprotein + NAD+ <=> Lipoylprotein + NADH + H+ (R03815, EC 1.8.1.4). Catalysed by dihydrolipoyl dehydrogenase: lpdA.
4. From the substrate of step 2: Glycine + Tetrahydrofolate <=> Ammonia + 5,10-Methylenetetrahydrofolate. Glycine + Tetrahydrofolate + NAD+ <=> 5,10-Methylenetetrahydrofolate + Ammonia + CO2 + NADH + H+ (R01221, EC 1.4.1.27). Catalysed by glycine cleavage system P protein (glycine dehydrogenase): gcvP; dihydrolipoyl dehydrogenase: lpdA; glycine cleavage system T protein (aminomethyltransferase): gcvT; glycine cleavage system H protein: gcvH (GO999_00780).

[Reaction sequence 42]
1. 3-Methyl-2-oxobutanoic acid + Acetyl-CoA <=> alpha-Isopropylmalate. alpha-Isopropylmalate + CoA <=> Acetyl-CoA + 3-Methyl-2-oxobutanoic acid + H2O (R01213, EC 2.3.3.13). Catalysed by 2-isopropylmalate synthase: GO999_06515, leuA (GO999_23575).
2. alpha-Isopropylmalate => (2R,3S)-3-Isopropylmalate. alpha-Isopropylmalate <=> 2-Isopropylmaleate + H2O (R03968, EC 4.2.1.33). Catalysed by 3-isopropylmalate/(R)-2-methylmalate dehydratase large subunit: leuC (GO999_06915); 3-isopropylmalate/(R)-2-methylmalate dehydratase small subunit: leuD (GO999_06920). Then: (2R,3S)-3-Isopropylmalate <=> 2-Isopropylmaleate + H2O (R04001, EC 4.2.1.33). Catalysed by 3-isopropylmalate/(R)-2-methylmalate dehydratase large subunit: leuC; 3-isopropylmalate/(R)-2-methylmalate dehydratase small subunit: leuD.
3. (2R,3S)-3-Isopropylmalate <=> 4-Methyl-2-oxopentanoate. (2R,3S)-3-Isopropylmalate + NAD+ <=> (2S)-2-Isopropyl-3-oxosuccinate + NADH + H+ (R04426, EC 1.1.1.85). Catalysed by 3-isopropylmalate dehydrogenase: leuB (GO999_06925), GO999_23610. Then: 4-Methyl-2-oxopentanoate + CO2 <=> (2S)-2-Isopropyl-3-oxosuccinate (R01652). Non-enzymatic.

[Reaction sequence 43 (genes listed for only part of it)]
1. Acetyl-CoA <=> Malonyl-CoA. ATP + Acetyl-CoA + HCO3- <=> ADP + Orthophosphate + Malonyl-CoA (R00742, EC 6.4.1.2). Catalysed by acetyl-CoA carboxylase, biotin carboxylase subunit: accC (GO999_03020), accC (GO999_18705); acetyl-CoA carboxylase carboxyl transferase subunit alpha: GO999_10610; acetyl-CoA carboxylase carboxyl transferase subunit beta: GO999_06965; acetyl-CoA carboxylase biotin carboxyl carrier protein: GO999_03025, GO999_18690, GO999_18710.
2. Malonyl-CoA <=> Malonyl-[acyl-carrier protein]. Malonyl-CoA + Acyl-carrier protein <=> CoA + Malonyl-[acyl-carrier protein] (R01626, EC 2.3.1.39). Catalysed by [acyl-carrier-protein] S-malonyltransferase: fabD (GO999_11230).
3. From the substrate of step 1: Acetyl-CoA <=> Acetyl-[acyl-carrier protein]. Reaction R01624. No gene is listed for this step.
4. Acetyl-[acyl-carrier protein] + Malonyl-[acyl-carrier protein] <=> Acetoacetyl-[acp]. Reaction R04355 (GO999_14530, GO999_23755, GO999_23775, fabF, GO999_23760), as in step 1 of reaction sequence 1.
- Alternative to steps 3-4: Acetyl-CoA + Malonyl-[acyl-carrier protein] <=> Acetoacetyl-[acp]. Acetyl-CoA + Malonyl-[acyl-carrier protein] <=> Acetoacetyl-[acp] + CoA + CO2 (R10707, EC 2.3.1.180). Catalysed by 3-oxoacyl-[acyl-carrier-protein] synthase III: fabH (GO999_11235).

[Reaction sequence 44]
1. D-Glucose 1-phosphate <=> dTDP-glucose. dTTP + D-Glucose 1-phosphate <=> Diphosphate + dTDP-glucose (R02328, EC 2.7.7.24). Catalysed by glucose-1-phosphate thymidylyltransferase: rfbA (GO999_13165).
2. dTDP-glucose <=> dTDP-4-oxo-6-deoxy-D-glucose. dTDP-glucose <=> dTDP-4-oxo-6-deoxy-D-glucose + H2O (R06513, EC 4.2.1.46). Catalysed by dTDP-glucose 4,6-dehydratase: rfbB (GO999_13175).
3. dTDP-4-oxo-6-deoxy-D-glucose <=> dTDP-4-dehydro-beta-L-rhamnose (R06514, EC 5.1.3.13). Catalysed by dTDP-4-dehydrorhamnose 3,5-epimerase: rfbC (GO999_13160).
4. dTDP-4-dehydro-beta-L-rhamnose <=> dTDP-L-rhamnose. dTDP-L-rhamnose + NADP+ <=> dTDP-4-dehydro-beta-L-rhamnose + NADPH + H+ (R02777, EC 1.1.1.133). Catalysed by dTDP-4-dehydrorhamnose reductase: GO999_01130, rfbD (GO999_13170).

[Reaction sequence 45]
1. Octanoyl-[acp] <=> [Lipoyl-carrier protein E2]-N6-octanoyl-L-lysine. Octanoyl-[acp] + Lipoyl-carrier protein E2 <=> [Lipoyl-carrier protein E2]-N6-octanoyl-L-lysine + Acyl-carrier protein (R12427, EC 2.3.1.181). Catalysed by lipoyl(octanoyl) transferase: lipB (GO999_15110).
2. [Lipoyl-carrier protein E2]-N6-octanoyl-L-lysine <=> Enzyme N6-(dihydrolipoyl)lysine. [Lipoyl-carrier protein E2]-N6-octanoyl-L-lysine + [Fe-S] cluster scaffold protein carrying a [4Fe-4S]2+ cluster + 2 S-Adenosyl-L-methionine + 2 Reduced [2Fe-2S] ferredoxin + 8 H+ <=> Enzyme N6-(dihydrolipoyl)lysine + [Fe-S] cluster scaffold protein + 2 Hydrogen sulfide + 4 Fe2+ + 2 L-Methionine + 2 5'-Deoxyadenosine + 2 Oxidized [2Fe-2S] ferredoxin (R12423, EC 2.8.1.8). Catalysed by lipoyl synthase: lipA (GO999_15115).
3. From the substrate of step 1: Octanoyl-[acp] <=> [Glycine cleavage system H]-N6-octanoyl-L-lysine. Octanoyl-[acp] + Glycine cleavage system H <=> [Glycine cleavage system H]-N6-octanoyl-L-lysine + Acyl-carrier protein (R12428, EC 2.3.1.181). Catalysed by lipoyl(octanoyl) transferase: lipB.
4. [Glycine cleavage system H]-N6-octanoyl-L-lysine <=> Dihydrolipoylprotein. [Glycine cleavage system H]-N6-octanoyl-L-lysine + [Fe-S] cluster scaffold protein carrying a [4Fe-4S]2+ cluster + 2 S-Adenosyl-L-methionine + 2 Reduced [2Fe-2S] ferredoxin + 8 H+ <=> Dihydrolipoylprotein + [Fe-S] cluster scaffold protein + 2 Hydrogen sulfide + 4 Fe2+ + 2 L-Methionine + 2 5'-Deoxyadenosine + 2 Oxidized [2Fe-2S] ferredoxin (R12424, EC 2.8.1.8). Catalysed by lipoyl synthase: lipA.

[Reaction sequence 46]
1. GMP <=> Guanosine. GMP + H2O <=> Guanosine + Orthophosphate (R01227, EC 3.1.3.5). Catalysed by 5'/3'-nucleotidase: surE.
2. Guanosine <=> Guanine. Guanosine + Orthophosphate <=> Guanine + alpha-D-Ribose 1-phosphate (R02147, EC 2.4.2.1). Catalysed by purine-nucleoside/S-methyl-5'-thioadenosine phosphorylase / adenosine deaminase: pgeF; purine/pyrimidine-nucleoside phosphorylase: GO999_03955.
3. Guanine <=> Xanthine. Guanine + H2O <=> Xanthine + Ammonia (R01676, EC 3.5.4.3). Catalysed by guanine deaminase: guaD (GO999_06380).
4. Xanthine <=> Urate. Reaction R02103 (xdhA, xdhB), as in step 1 of reaction sequence 24.

[Reaction sequence 47]
1. 1,6-Anhydro-N-acetyl-beta-muramate <=> N-Acetylmuramic acid 6-phosphate. ATP + 1,6-Anhydro-N-acetyl-beta-muramate + H2O <=> ADP + N-Acetylmuramic acid 6-phosphate (R12755, EC 2.7.1.170). Catalysed by anhydro-N-acetylmuramic acid kinase: GO999_14180.
2. N-Acetylmuramic acid 6-phosphate <=> N-Acetylmuramate. N-Acetylmuramic acid 6-phosphate + H2O <=> N-Acetylmuramate + Orthophosphate (R11785, EC 3.1.3.105). Catalysed by N-acetyl-D-muramate 6-phosphate phosphatase: GO999_11925.
3. N-Acetylmuramate <=> N-Acetylmuramic acid alpha-1-phosphate. N-Acetylmuramate + ATP <=> N-Acetylmuramic acid alpha-1-phosphate + ADP (R11024, EC 2.7.1.221). Catalysed by N-acetylmuramate 1-kinase: GO999_14075.
4. N-Acetylmuramic acid alpha-1-phosphate <=> UDP-N-acetylmuramate. N-Acetylmuramic acid alpha-1-phosphate + UTP <=> UDP-N-acetylmuramate + Diphosphate (R11025, EC 2.7.7.99). Catalysed by N-acetyl-alpha-D-muramate 1-phosphate uridylyltransferase: GO999_14090.

[Reaction sequence 48]
1. 3-Phospho-D-glycerate <=> 3-Phosphonooxypyruvate. 3-Phospho-D-glycerate + NAD+ <=> 3-Phosphonooxypyruvate + NADH + H+ (R01513, EC 1.1.1.95). Catalysed by D-3-phosphoglycerate dehydrogenase / 2-oxoglutarate reductase: GO999_16630.
2. 3-Phosphonooxypyruvate <=> O-Phospho-L-serine. O-Phospho-L-serine + 2-Oxoglutarate <=> 3-Phosphonooxypyruvate + L-Glutamate (R04173, EC 2.6.1.52). Catalysed by phosphoserine aminotransferase: serC (GO999_11895).
3. O-Phospho-L-serine <=> L-Serine. O-Phospho-L-serine + H2O <=> L-Serine + Orthophosphate (R00582, EC 3.1.3.3). Catalysed by phosphoserine phosphatase: serB (GO999_08065).

The pathway described above: Metabolic pathways - Ralstonia nicotianae
KEGG pathway rnc01100
